One subsystem of KBase model GCF_000217635.1, a genome-scale metabolic model of Buchnera aphidicola (Cinara tujafilina): 26 reactions and 3 genes.
The model file names no subsystems; reactions are grouped by the subsystem or pathway that their identifiers have in BiGG, VMH, KEGG or MetaCyc, so a group may be only a fragment of its pathway.

1. Dodecanoyl-[acyl-carrier protein]:malonyl-CoA C-acyltransferase(decarboxylating, oxoacyl- and enoyl-reducing), EC 1.3.1.9, 2.3.1.86
   NADH + 2 H+ + (2E)-Dodecenoyl-[acp] -> NAD + Dodecanoyl-ACP  (cytosol)
   Genes: BCTU_RS00870
   KEGG R04724

2. dodecanoyl-[acyl-carrier-protein]:malonyl-[acyl-carrier-protein] C-acyltransferase (decarboxylating), EC 2.3.1.179, 2.3.1.180, 2.3.1.41
   Dodecanoyl-ACP + Malonyl-acyl-carrierprotein- -> CO2 + 3-oxotetradecanoyl-acp + ACP  (cytosol)
   Genes: BCTU_RS00295
   KEGG R04726

3. (3R)-3-Hydroxytetradecanoyl-[acyl-carrier-protein]:NADP+ oxidoreductase, EC 1.1.1.100, 2.3.1.85, 2.3.1.86
   NADP + HMA <-> NADPH + 3-oxotetradecanoyl-acp  (cytosol)
   Genes: BCTU_RS01160
   KEGG R04566

4. Acyl-[acyl-carrier-protein]:malonyl-[acyl-carrier-protein] C-acyltransferase (decarboxylating), EC 2.3.1.179, 2.3.1.180, 2.3.1.41
   Malonyl-acyl-carrierprotein- + Acetyl-ACP <-> CO2 + Acetoacetyl-ACP + ACP  (cytosol)
   Genes: BCTU_RS00295
   KEGG R04355

5. (3R)-3-Hydroxybutanoyl-[acyl-carrier protein]:NADP+ oxidoreductase, EC 1.1.1.100, 2.3.1.85, 2.3.1.86
   NADP + (R)-3-Hydroxybutanoyl-[acyl-carrier protein] <-> NADPH + Acetoacetyl-ACP  (cytosol)
   Genes: BCTU_RS01160
   KEGG R04533

6. fatty-acyl-ACP synthase (n-C14:1ACP), mitochondrial
   3 H2O + 3 NADP + CO2 + ACP + Tetradecenoyl-ACP -> 3 NADPH + O2 + 2 H+ + Dodecanoyl-ACP + Malonyl-acyl-carrierprotein-  (cytosol)

7. butyryl-[acyl-carrier protein]:malonyl-[acyl-carrier-protein] C-acyltransferase (decarboxylating), EC 2.3.1.179, 2.3.1.180, 2.3.1.41
   Butyryl-ACP + Malonyl-acyl-carrierprotein- -> CO2 + 3-Oxohexanoyl-[acp] + ACP  (cytosol)
   Genes: BCTU_RS00295
   KEGG R04952

8. (3R)-3-Hydroxyhexanoyl-[acyl-carrier-protein]:NADP+ oxidoreductase, EC 1.1.1.100, 2.3.1.85, 2.3.1.86
   NADP + D-3-Hydroxyhexanoyl-[acp] <-> NADPH + 3-Oxohexanoyl-[acp]  (cytosol)
   Genes: BCTU_RS01160
   KEGG R04953

9. fatty-acyl-ACP hydrolase, EC 3.1.2.14
   ocdca + ACP -> H2O + Octadecanoyl-ACP  (cytosol)
   KEGG R08163

10. hexanoyl-[acyl-carrier protein]:malonyl-[acyl-carrier-protein] C-acyltransferase (decarboxylating), EC 2.3.1.179, 2.3.1.180, 2.3.1.41
   H+ + Hexanoyl-ACP + Malonyl-acyl-carrierprotein- -> CO2 + 3-oxooctanoyl-acp + ACP  (cytosol)
   Genes: BCTU_RS00295
   KEGG R04957

11. (3R)-3-Hydroxyoctanoyl-[acyl-carrier-protein]:NADP+ oxidoreductase, EC 1.1.1.100, 2.3.1.85, 2.3.1.86
   NADP + (R)-3-Hydroxyoctanoyl-[acyl-carrier protein] <-> NADPH + H+ + 3-oxooctanoyl-acp  (cytosol)
   Genes: BCTU_RS01160
   KEGG R04536

12. Decanoyl-[acyl-carrier protein]:malonyl-[acyl-carrier-protein] C-acyltransferase (decarboxylating), EC 2.3.1.179, 2.3.1.180, 2.3.1.41
   Decanoyl-ACP + Malonyl-acyl-carrierprotein- -> CO2 + 3-oxododecanoyl-acp + ACP  (cytosol)
   Genes: BCTU_RS00295
   KEGG R04963

13. (3R)-3-Hydroxydodecanoyl-[acyl-carrier-protein]:NADP+ oxidoreductase, EC 1.1.1.100, 2.3.1.85, 2.3.1.86
   NADP + D-3-Hydroxydodecanoyl-[acp] <-> NADPH + 3-oxododecanoyl-acp  (cytosol)
   Genes: BCTU_RS01160
   KEGG R04964

14. Tetradecanoyl-[acyl-carrier protein]:malonyl-[acyl-carrier-protein] C-acyltransferase (decarboxylating), EC 2.3.1.179, 2.3.1.180, 2.3.1.41
   Myristoyl-ACP + Malonyl-acyl-carrierprotein- -> CO2 + 3-oxohexadecanoyl-acp + ACP  (cytosol)
   Genes: BCTU_RS00295
   KEGG R04968

15. (3R)-3-Hydroxypalmitoyl-[acyl-carrier-protein]:NADP+ oxidoreductase, EC 1.1.1.100, 2.3.1.85, 2.3.1.86
   NADP + R-3-hydroxypalmitoyl-acyl-carrierprotein- <-> NADPH + 3-oxohexadecanoyl-acp  (cytosol)
   Genes: BCTU_RS01160
   KEGG R04543

16. Octanoyl-[acyl-carrier protein]:malonyl-[acyl-carrier-protein] C-acyltransferase (decarboxylating), EC 2.3.1.179, 2.3.1.180, 2.3.1.41
   Octanoyl-ACP + Malonyl-acyl-carrierprotein- -> CO2 + 3-oxodecanoyl-acp + ACP  (cytosol)
   Genes: BCTU_RS00295
   KEGG R04960

17. (3R)-3-Hydroxydecanoyl-[acyl-carrier-protein]:NADP+ oxidoreductase, EC 1.1.1.100, 2.3.1.85, 2.3.1.86
   NADP + (R)-3-Hydroxydecanoyl-[acyl-carrier protein] <-> NADPH + H+ + 3-oxodecanoyl-acp  (cytosol)
   Genes: BCTU_RS01160
   KEGG R04534

18. Decanoyl-[acyl-carrier protein]:malonyl-CoA C-acyltransferase(decarboxylating, oxoacyl- and enoyl-reducing), EC 1.3.1.9, 2.3.1.86
   NADH + 2 H+ + (2E)-Decenoyl-[acp] -> NAD + Decanoyl-ACP  (cytosol)
   Genes: BCTU_RS00870
   KEGG R04961

19. Butyryl-[acyl-carrier protein]:malonyl-CoA C-acyltransferase(decarboxylating, oxoacyl- and enoyl-reducing), EC 1.3.1.9, 2.3.1.86
   NADH + 2 H+ + But-2-enoyl-[acyl-carrier protein] -> NAD + Butyryl-ACP  (cytosol)
   Genes: BCTU_RS00870
   KEGG R04429

20. rxn07579, EC 1.3.1.-, 1.3.1.9
   NADH + H+ + (2E)-Octadecenoyl-[acp] <-> NAD + Stearoyl-[acyl-carrier protein]  (cytosol)
   Genes: BCTU_RS00870
   KEGG R07765

21. Octanoyl-[acyl-carrier protein]:malonyl-CoA C-acyltransferase(decarboxylating, oxoacyl- and enoyl-reducing), EC 1.3.1.9, 2.3.1.86
   NADH + H+ + (2E)-Octenoyl-[acp] -> NAD + Octanoyl-ACP  (cytosol)
   Genes: BCTU_RS00870
   KEGG R04958

22. Hexadecanoyl-[acyl-carrier protein]:malonyl-CoA C-acyltransferase(decarboxylating, oxoacyl- and enoyl-reducing), EC 1.3.1.9, 2.3.1.86
   NADH + H+ + (2E)-Hexadecenoyl-[acp] -> NAD + hexadecanoyl-acp  (cytosol)
   Genes: BCTU_RS00870
   KEGG R04969

23. Tetradecanoyl-[acyl-carrier protein]:malonyl-CoA C-acyltransferase(decarboxylating, oxoacyl- and enoyl-reducing), EC 1.3.1.9, 2.3.1.86
   NADH + 2 H+ + (2E)-Tetradecenoyl-[acp] -> NAD + Myristoyl-ACP  (cytosol)
   Genes: BCTU_RS00870
   KEGG R04966

24. Hexanoyl-[acyl-carrier protein]:malonyl-CoA C-acyltransferase(decarboxylating, oxoacyl- and enoyl-reducing), EC 1.3.1.9, 2.3.1.86
   NADH + H+ + (2E)-Hexenoyl-[acp] -> NAD + Hexanoyl-ACP  (cytosol)
   Genes: BCTU_RS00870
   KEGG R04955

25. fatty-acid--CoA ligase (tetradecenoate), peroxisomal
   PPi + AMP + Tetradecenoyl-CoA -> ATP + CoA + tetradecenoate  (cytosol)

26. Myristicoyl-CoA desaturase (n-C14:0CoA -> n-C14:1CoA)
   2 H2O + NADP + Tetradecenoyl-CoA -> NADPH + O2 + 2 H+ + Myristoyl-CoA  (cytosol)

Subsystem: Fatty acid biosynthesis